AGORA2 Escherichia coli KTE161: Aminobenzoate degradation
Organism: Escherichia coli KTE161
4 reactions and 5 genes.

- 4-hydroxybenzoate + proton <-> Carbon dioxide + Phenol in the cytosol. 4 hydroxybenzoate carboxy lyase phenol forming, encoded by A31G_RS14695.
- 4-nitrophenyl phosphate(2-) + Water -> proton + hydrogenphosphate + 4-Hydroxynitrobenzene, p-Nitrophenol in the cytosol. 4-Nitrophenyl phosphate phosphohydrolase (EC 3.1.3.1, 3.1.3.2, 3.1.3.41), encoded by A31G_RS11075 or WP_001573311.1.
- anthranilate + ATP <-> N-Adenylylanthranilate + Diphosphate in the cytosol. ATP:anthranilate N-adenylyltransferase, encoded by A31G_RS12525.
- Benzamide + Water -> benzoate + Ammonium in the cytosol. Acylamide aminohydrolase (EC 3.5.1.4), encoded by A31G_RS11840.

Genes: A31G_RS14695, A31G_RS11075, WP_001573311.1, A31G_RS12525, A31G_RS11840